Reactions with no subsystem in an organism or community that the file does not name (part 1 of 6)
Subsystem of Chitinophagaceae (asaldivar93/cobra), a genome-scale metabolic model of an organism or community that the file does not name. It holds 1195 reactions and 2760 genes.

1. _5_FORMYL_THF_CYCLO_LIGASE_RXN
   ATP + 5-Formyltetrahydrofolate => 5,10-Methenyltetrahydrofolate + ADP + Phosphate  (cytosol)
   Genes: YER183C or AT5G13050 or G-7102 or EG11158

2. _METHYLENETHFDEHYDROG_NADP_RXN
   5,10-Methylenetetrahydrofolate + NADP+ <=> 5,10-Methenyltetrahydrofolate + NADPH  (cytosol)
   Genes: G-12417 or G-161 or G-3001 or G-3106 or G-6721 or HS02138 or G-55159 or EG10328

3. _METHENYLTHFCYCLOHYDRO_RXN
   5,10-Methenyltetrahydrofolate + H2O <=> 10-Formyltetrahydrofolate + H+  (cytosol)
   Genes: G-12417 or G-161 or G-3003 or G-3106 or G-6721 or HS02138 or G-55159 or HS00858 or EG10328

4. _GART_RXN
   N1-(5-Phospho-D-ribosyl)glycinamide + 10-Formyltetrahydrofolate <=> N2-Formyl-N1-(5-phospho-D-ribosyl)glycinamide + H+ + 5,6,7,8-Tetrahydrofolate  (cytosol)
   Genes: YDR408C or HS08358 or EG10799

5. _FGAMSYN_RXN
   ATP + N2-Formyl-N1-(5-phospho-D-ribosyl)glycinamide + L-Glutamine + H2O <=> H+ + L-Glutamate + ADP + Phosphate + Phosphoribosylformylglycineamidine  (cytosol)
   Genes: YGR061C or HS11329 or EG10797

6. _AIRS_RXN
   ATP + Phosphoribosylformylglycineamidine <=> H+ + ADP + Phosphate + 5-Aminoimidazole ribonucleotide  (cytosol)
   Genes: YGL234W or HS08358 or EG10798

7. _RXN0_742
   5-Aminoimidazole ribonucleotide + ATP + Bicarbonate => 2 H+ + 5-phosphoribosyl-5-carboxyaminoimidazole + ADP + Phosphate  (cytosol)
   Genes: EG10796

8. _RXN0_743
   5-phosphoribosyl-5-carboxyaminoimidazole => 5-amino-1-(5-phospho-D-ribosyl)imidazole-4-carboxylate  (cytosol)
   Genes: EG10793

9. _SAICARSYN_RXN
   ATP + 5-amino-1-(5-phospho-D-ribosyl)imidazole-4-carboxylate + 1-deoxy-1-(N6-lysino)-D-fructose => H+ + ADP + Phosphate + (S)-2-[5-Amino-1-(5-phospho-D-ribosyl)imidazole-4-carboxamido]succinate  (cytosol)
   Genes: YAR015W or HS05155 or EG10791

10. _AICARSYN_RXN
   (S)-2-[5-Amino-1-(5-phospho-D-ribosyl)imidazole-4-carboxamido]succinate <=> Fumarate + 5-Amino-1-(5-Phospho-D-ribosyl)imidazole-4-carboxamide  (cytosol)
   Genes: YLR359W or HS02059 or G-34506 or EG11314

11. _AICARTRANSFORM_RXN
   5-Amino-1-(5-Phospho-D-ribosyl)imidazole-4-carboxamide + 10-Formyltetrahydrofolate <=> 5-Formamido-1-(5-phospho-D-ribosyl)imidazole-4-carboxamide + 5,6,7,8-Tetrahydrofolate  (cytosol)
   Genes: YMR120C or YLR028C or HS06490 or EG10795

12. _IMPCYCLOHYDROLASE_RXN
   5-Formamido-1-(5-phospho-D-ribosyl)imidazole-4-carboxamide => IMP + H2O  (cytosol)
   Genes: G-11183 or YMR120C or YLR028C or HS06490 or EG10795

13. _IMP_DEHYDROG_RXN
   IMP + H2O + NAD+ <=> (9-D-Ribosylxanthine)-5'-phosphate + NADH + H+  (cytosol)
   Genes: IMPDH or HS02896 or HS11242 or EG10421

14. _XMPXAN_RXN
   (9-D-Ribosylxanthine)-5'-phosphate + H2O => Xanthosine + Phosphate  (cytosol)
   Genes: HS01216 or HS05981

15. _XANTHOSINEPHOSPHORY_RXN
   Xanthosine + Phosphate <=> Xanthine + Alpha-D-Ribose 1-phosphate  (cytosol)
   Genes: HS02151 or G85 or EG12159

16. _RXN0_5199
   Guanosine + Phosphate <=> Guanine + Alpha-D-Ribose 1-phosphate  (cytosol)
   Genes: HS02151 or G-44360 or G85 or EG10222 or EG12159

17. _GUANINE_DEAMINASE_RXN
   H+ + H2O + Guanine => Ammonia + Xanthine  (cytosol)
   Genes: HS04276 or G-17949 or G7502

18. _RXN0_901
   Xanthine + NAD+ + H2O => Urate + NADH + H+  (cytosol)
   Genes: G-11600 or AT4G34890 or G-10707 or HS08270 or G7487 or G7486 or G7485

19. _RXN0_1321
   Guanine34-in-tRNAs + 7-aminomethyl-7-deazaguanine <=> a 7-aminomethyl-7-deazaguanine at position 34 of a tRNA containing GUN anticodon + Guanine  (cytosol)
   Genes: G12WB-2962 or EG10996

20. _DEOXYGUANPHOSPHOR_RXN
   Deoxyguanosine + Phosphate <=> Guanine + 2-Deoxy-alpha-D-ribose 1-phosphate  (cytosol)
   Genes: HS02151 or EG10222

21. _D_PPENTOMUT_RXN
   2-Deoxy-alpha-D-ribose 1-phosphate => 2-Deoxy-D-ribose 5-phosphate  (cytosol)
   Genes: HS09924 or EG10220

22. _DEOXYRIBOSE_P_ALD_RXN
   2-Deoxy-D-ribose 5-phosphate <=> Glyceraldehyde 3-phosphate + Acetaldehyde  (cytosol)
   Genes: G-80403 or EG10221

23. _ALCOHOL_DEHYDROG_RXN
   Acetaldehyde + NADH + H+ <=> Ethanol + NAD+  (cytosol)
   Genes: HS08983 or G-8608 or G-9977 or G-11534 or G-11535 or G-11540 or G-101 or G-14976 or GIO2-535 or YOL086C or YMR303C or YMR083W or YBR145W or G18NG-9876 or STM2461 or EG10031 or G6775

24. _ACETALD_DEHYDROG_RXN
   Acetyl-CoA + NADH + H+ <=> Acetaldehyde + CoA + NAD+  (cytosol)
   Genes: G-80416 or G-101 or G-521 or G-8866 or G-9793 or GIO2-535 or STM2463 or EG10031 or M014 or G7285

25. _R141_RXN
   Acetylen + H2O <=> Acetaldehyde  (cytosol)
   Genes: G-10130

26. _RXN0_5507
   (2R,3S)-3-(2-amino-4-oxo-3,4,7,8-tetrahydropteridin-6-yl)-2,3-dihydroxypropyl tetrahydrogen triphosphate + H2O <=> Acetaldehyde + 6-carboxy-5,6,7,8-tetrahydropterin + Inorganic triphosphate + 2 H+  (cytosol)
   Genes: BSU13730 or G7431

27. _MHPELY_RXN
   (4S)-4-hydroxy-2-ketopentanoate <=> Acetaldehyde + Pyruvate  (cytosol)
   Genes: G-2484 or G-8863 or G-520 or G-9791 or G6205

28. _RXN_21316
   5-deoxyribulose 1-phosphate <=> Dihydroxyacetone phosphate + Acetaldehyde  (cytosol)
   Genes: G-80669 or G-80668

29. _TRIOSEPISOMERIZATION_RXN
   Dihydroxyacetone phosphate <=> Glyceraldehyde 3-phosphate  (cytosol)
   Genes: G-401 or G-221 or G-199 or G-9174 or AT3G55440 or G-9939 or G-9940 or G-11104 or G-11158 or HS03441 or EG11015

30. _GAPOXNPHOSPHN_RXN
   Glyceraldehyde 3-phosphate + Phosphate + NAD+ <=> H+ + 3-Phospho-D-glyceroyl phosphate + NADH  (cytosol)
   Genes: G-222 or G-200 or G-6981 or G-9865 or AT3G26650 or G-125 or G-9973 or G-10014 or G-14646 or HS03433 or HS02793 or EG10367

31. _PHOSGLYPHOS_RXN
   3-Phospho-D-glyceroyl phosphate + ADP <=> 3-Phospho-D-glycerate + ATP  (cytosol)
   Genes: G-399 or G-221 or G-201 or G-17677 or G-126 or G-10015 or HS10215 or HS02359 or EG10703

32. _3PGAREARR_RXN
   3-Phospho-D-glycerate <=> D-Glycerate 2-phosphate  (cytosol)
   Genes: G-202 or G-3786 or G-3787 or G-9857 or G-11105 or G-11106 or SYNPCC7942_0485 or EG12296

33. _RXN_15513
   3-Phospho-D-glycerate <=> D-Glycerate 2-phosphate  (cytosol)
   Genes: EG11699 or YKL152C or HS09121 or HS10286 or HS10491 or G-3784

34. _2PGADEHYDRAT_RXN
   D-Glycerate 2-phosphate <=> Phosphoenolpyruvate + H2O  (cytosol)
   Genes: G-223 or G-203 or G-3282 or G-9181 or AT2G36530 or G-9856 or G-128 or G-9979 or G-11103 or HS01152 or HS10646 or HS03116 or YHR174W or SYNPCC7942_0639 or EG10258

35. _PEPDEPHOS_RXN
   H+ + Phosphoenolpyruvate + ADP => Pyruvate + ATP  (cytosol)
   Genes: G-3769 or G-3768 or G-9182 or G-9933 or G-9971 or HS07088 or HS00906 or SYNPCC7942_0098 or EG10804 or EG10803

36. _4_HYDROXY_2_KETOPIMELATE_LYSIS_RXN
   (4S)-4-hydroxy-2-oxoheptanedioate <=> Succinic semialdehyde + Pyruvate  (cytosol)
   Genes: G-2007

37. _DIHYDRODIPICSYN_RXN
   Pyruvate + L-Aspartate 4-semialdehyde => (2S,4S)-4-hydroxy-2,3,4,5-tetrahydrodipicolinate(2-) + H2O + H+  (cytosol)
   Genes: G-4942 or G-5065 or GM-DAPA or BSU16770 or EG10205

38. _RXN_14014
   (2S,4S)-4-hydroxy-2,3,4,5-tetrahydrodipicolinate(2-) + NADH + H+ => (2S)-2,3,4,5-tetrahydropyridine-2,6-dicarboxylate + NAD+ + H2O  (cytosol)
   Genes: G-5068 or G-4943 or G185E-7022 or EG10206

39. _TETHYDPICSUCC_RXN
   H2O + (2S)-2,3,4,5-tetrahydropyridine-2,6-dicarboxylate + Succinyl-CoA => N-Succinyl-2-L-amino-6-oxoheptanedioate + CoA  (cytosol)
   Genes: EG10207

40. _SUCCINYLDIAMINOPIMTRANS_RXN
   L-Glutamate + N-Succinyl-2-L-amino-6-oxoheptanedioate => 2-Oxoglutarate + N-Succinyl-LL-2,6-diaminoheptanedioate  (cytosol)
   Genes: G-5001 or EG10946 or EG10066

41. _ACETYLORNTRANSAM_RXN
   L-Glutamate + N-Acetyl-L-glutamate 5-semialdehyde <=> N2-Acetyl-L-ornithine + 2-Oxoglutarate  (cytosol)
   Genes: G-292 or YOL140W or G-8985 or EG10361 or G6944 or EG10066

42. _ISOCITDEH_RXN
   (+)-threo-isocitric acid + NADP+ <=> 2-Oxoglutarate + CO2 + NADPH  (cytosol)
   Genes: EG10489 or G-9207 or G-12551 or AT1G65930 or G-10013 or G185E-7615 or HP0027 or YLR174W or HS06502 or HS00021

43. _HISTAMINOTRANS_RXN
   3-(Imidazol-4-yl)-2-oxopropyl phosphate + L-Glutamate <=> L-Histidinol phosphate + 2-Oxoglutarate  (cytosol)
   Genes: G-212 or G-276 or EG10446

44. _BRANCHED_CHAINAMINOTRANSFERILEU_RXN
   L-Glutamate + (S)-3-Methyl-2-oxopentanoate <=> L-Isoleucine + 2-Oxoglutarate  (cytosol)
   Genes: G-9096 or YHR208W or G-9241 or G-9245 or EG10497

45. _BRANCHED_CHAINAMINOTRANSFERLEU_RXN
   L-Leucine + 2-Oxoglutarate <=> L-Glutamate + 4-Methyl-2-oxopentanoate  (cytosol)
   Genes: G-9096 or YHR208W or G-9241 or EG11040 or EG10497

46. _2KETO_4METHYL_PENTANOATE_DEHYDROG_RXN
   4-Methyl-2-oxopentanoate + CoA + NAD+ <=> Isovaleryl-CoA + CO2 + NADH  (cytosol)
   Genes: HS11696 or HS11695 or HS11697 or G-9089 or G-9088 or G-9091 or G-9092 or HS01727

47. _RXN0_2301
   Isovaleryl-CoA + ETF-Oxidized + H+ <=> 3-Methylbut-2-enoyl-CoA + ETF-Reduced  (cytosol)
   Genes: G-12368 or G-9098 or EG11811

48. _METHYLCROTONYL_COA_CARBOXYLASE_RXN
   3-Methylbut-2-enoyl-CoA + Bicarbonate + ATP <=> 3-Methylglutaconyl-CoA + ADP + Phosphate + H+  (cytosol)
   Genes: HS01269 or HS05575 or G-12380 or G-12381

49. _METHYLGLUTACONYL_COA_HYDRATASE_RXN
   H2O + 3-Methylglutaconyl-CoA <=> (3S)-3-hydroxy-3-methylglutaryl-CoA  (cytosol)
   Genes: HS07490 or G-12377 or G-43710

50. _HYDROXYMETHYLGLUTARYL_COA_LYASE_RXN
   (3S)-3-hydroxy-3-methylglutaryl-CoA => Acetoacetate + Acetyl-CoA  (cytosol)
   Genes: G-9191 or HS04116 or G-12374

51. _2839_RXN
   Butanoyl-CoA + Acetoacetate => 1-butanoate + Acetoacetyl-CoA  (cytosol)
   Genes: G-105 or G-106

52. _RXN_11662
   Acetoacetyl-CoA + NADH + H+ <=> (S)-3-Hydroxybutanoyl-CoA + NAD+  (cytosol)
   Genes: G-97 or G-15030 or G-14640 or G-44560

53. _RXN_11667
   (S)-3-Hydroxybutanoyl-CoA => H2O + Crotonoyl-CoA  (cytosol)
   Genes: G-98 or G-10256 or G-15030 or G-9169

54. _BUTYRYL_COA_DEHYDROGENASE_RXN
   Crotonoyl-CoA + ETF-Reduced => Butanoyl-CoA + ETF-Oxidized + H+  (cytosol)
   Genes: G-93 or G-9255 or G-10257 or HS04619 Closed in the default model.

55. _PHOSPHATE_BUTYRYLTRANSFERASE_RXN
   Butanoyl-CoA + Phosphate => Butanoyl phosphate + CoA  (cytosol)
   Genes: G-99

56. _BUTYRATE_KINASE_RXN
   Butanoyl phosphate + ADP => 1-butanoate + ATP  (cytosol)
   Genes: G-100

57. _BUTANAL_DEHYDROGENASE_RXN
   Butanoyl-CoA + NADH + H+ <=> Butanal + CoA + NAD+  (cytosol)
   Genes: G-101 or G-12174

58. _ENZRXN_201_RXN
   H+ + Butanal + NADPH => 1-Butanol + NADP+  (cytosol)
   Genes: G-12172 or AT1G54870 or AT3G04000 or AT2G24190 or AT2G37770

59. _RXN_161
   Butanal + NADH + H+ => 1-Butanol + NAD+  (cytosol)
   Genes: G-91 or G-92 or G-101 or G-12174 or G3O-32155

60. _ACYLCOADEHYDROG_RXN
   2,3,4-saturated fatty acyl CoA(4-) + ETF-Oxidized + H+ => 2,3-trans-enoyl CoA + ETF-Reduced  (cytosol)
   Genes: G6105

61. _ENOYL_COA_HYDRAT_RXN
   2,3-trans-enoyl CoA + H2O => (S)-3-Hydroxyacyl-CoA  (cytosol)
   Genes: G-9338 or AT4G29010 or HS03720 or HS05132 or G1G01-2277 or G7212 or EG10279

62. _OHBUTYRYL_COA_EPIM_RXN
   (3R)-3-Hydroxyacyl-CoA <=> (S)-3-Hydroxyacyl-CoA  (cytosol)
   Genes: G-9338 or G1G01-2277 or G7212 or EG10279

63. _OHACYL_COA_DEHYDROG_RXN
   (S)-3-Hydroxyacyl-CoA + NAD+ => 3-Oxoacyl-CoA + NADH + H+  (cytosol)
   Genes: G-9338 or HS01071 or HS06563 or HS03720 or AT3G06860 or G1G01-2277 or G7212 or EG10279

64. _KETOACYLCOATHIOL_RXN
   3-Oxoacyl-CoA + CoA => 2,3,4-saturated fatty acyl CoA(4-) + Acetyl-CoA  (cytosol)
   Genes: G-2292 or AT2G33150 or HS00752 or HS09539 or HS03991 or HS06436 or YIL160C or G1G01-2278 or G7213 or EG10278 Closed in the default model.

65. _N_ACETYLTRANSFER_RXN
   L-Glutamate + Acetyl-CoA => H+ + N-Acetyl-L-glutamate + CoA  (cytosol)
   Genes: G-289 or YJL071W or G18NG-12357 or YMR062C or EG10063

66. _ACETYLGLUTKIN_RXN
   N-Acetyl-L-glutamate + ATP <=> N-Acetyl-L-glutamyl 5-phosphate + ADP  (cytosol)
   Genes: G-290 or YER069W or EG10064

67. _N_ACETYLGLUTPREDUCT_RXN
   H+ + N-Acetyl-L-glutamyl 5-phosphate + NADPH <=> N-Acetyl-L-glutamate 5-semialdehyde + NADP+ + Phosphate  (cytosol)
   Genes: G-291 or YER069W or EG10065

68. _PYRUFLAVREDUCT_RXN
   Acetyl-CoA + CO2 + H+ + 2 Reduced ferredoxin => CoA + 2 Oxidized ferredoxin + Pyruvate  (cytosol)
   Genes: G-9949 or G-227 or G-226 or G-225 or G-224 or G-9190 or G-9189 or G-9188 or G-9187 or G-9214 or G-9213 or G-9212 or G-9211 or G-9210 or G-9249 or G-9248 or G-9247 or G-9246 or G-10134 or G-11102 or G-11101 or G-11100 or G-11099 or GIO2-1744 or G-9244

69. _2_OXOGLUTARATE_SYNTHASE_RXN
   CO2 + H+ + 2 Reduced ferredoxin + Succinyl-CoA <=> 2-Oxoglutarate + CoA + 2 Oxidized ferredoxin  (cytosol)
   Genes: HP0591 or HP0590 or HP0589 or HP0588 or G-9205 or G-9204 or G-9742 or G-9741 or G-9740 or G-9739 or G185E-6687 or G185E-6686 or G-9244

70. _RXN_7774
   H+ + 2-Oxoglutarate => Succinic semialdehyde + CO2  (cytosol)
   Genes: G-10533 or G-14847

71. _SUCCSEMIALDDEHYDROG_RXN
   Succinic semialdehyde + NADP+ + H2O => Succinate + NADPH + 2 H+  (cytosol)
   Genes: G185E-4354 or G-12089 or G-14848 or G-14940 or EG11329

72. _ISOCIT_CLEAV_RXN
   (+)-threo-isocitric acid <=> Glyoxylate + Succinate  (cytosol)
   Genes: AT3G21720 or G185E-4594 or EG10022

73. _MALSYN_RXN
   Acetyl-CoA + H2O + Glyoxylate => H+ + L-Malate + CoA  (cytosol)
   Genes: G185E-6032 or AT5G03860 or YNL117W or YIR031C or G-16070 or HS04862 or EG20080 or EG10023

74. _MALATE_DEH_RXN
   Oxaloacetate + NADH + H+ <=> L-Malate + NAD+  (cytosol)
   Genes: G-3283 or G185E-5411 or G-9929 or HS07366 or AT5G09660 or AT1G53240 or AT2G22780 or G-15177 or G-15187 or AT3G47520 or HS00361 or G-17775 or EG10576

75. _FUMHYDR_RXN
   L-Malate <=> Fumarate + H2O  (cytosol)
   Genes: HP1325 or G185E-5263 or HS01735 or AT5G50950 or G-17782 or EG10357 or EG10356 or EG11162 or G6903 or EG10358

76. _ASPARTASE_RXN
   Ammonia + Fumarate => 1-deoxy-1-(N6-lysino)-D-fructose  (cytosol)
   Genes: EG10095

77. _ARGSUCCINSYN_RXN
   1-deoxy-1-(N6-lysino)-D-fructose + L-Citrulline + ATP => H+ + N(omega)-(L-Arginino)succinate + Diphosphate + AMP  (cytosol)
   Genes: G-294 or YOL058W or HS05425

78. _ARGSUCCINLYA_RXN
   N(omega)-(L-Arginino)succinate => L-Arginine + Fumarate  (cytosol)
   Genes: G-295 or YHR018C or HS10034 or EG11223

79. _ARGINASE_RXN
   H2O + L-Arginine => Urea + Ornithine  (cytosol)
   Genes: G-288 or HS04231 or HS01388 or YPL111W or G-9005 or AT4G08900 or G-11434 or G-11435

80. _ORNCARBAMTRANSFER_RXN
   Ornithine + Carbamoyl phosphate <=> H+ + L-Citrulline + Phosphate  (cytosol)
   Genes: G-293 or G-185 or G-149 or YJL088W or HS00516 or AT1G75330 or G-17817 or EG10067 or EG10069

81. _ACETYLORNDEACET_RXN
   N2-Acetyl-L-ornithine + H2O <=> Ornithine + Acetate  (cytosol)
   Genes: G-298 or EG11286

82. _ACETATEKIN_RXN
   ADP + Acetyl phosphate <=> ATP + Acetate  (cytosol)
   Genes: G-103 or G-383 or G-229 or G-154 or G-10260 or GIO2-1257 or STM2468 or STM2469 or G-58764 or EG11809 or EG10027

83. _ACETOACETYL_COA_TRANSFER_RXN
   Acetate + Acetoacetyl-CoA => Acetyl-CoA + Acetoacetate  (cytosol)
   Genes: G-105 or G-106 or EG11669 or EG11670

84. _ACETOACETATE_DECARBOXYLASE_RXN
   Acetoacetate + H+ => Acetone + CO2  (cytosol)
   Genes: G-104

85. _ISOPROPANOL_DEHYDROGENASE_NADP__RXN
   Acetone + NADPH + H+ => 2-Propanol + NADP+  (cytosol)
   Genes: HS08983 or G-14637

86. _RXNI_2
   Succinyl-CoA + Acetoacetate => Succinate + Acetoacetyl-CoA  (cytosol)
   Genes: HP0691 or HP0692 or HS01447

87. _ACETYL_COA_ACETYLTRANSFER_RXN
   2 Acetyl-CoA <=> Acetoacetyl-CoA + CoA  (cytosol)
   Genes: EG11672 or G-44561 or G-17752 or AT5G48230 or AT5G47720 or G-14620 or G-15031 or G-10356 or G-10255 or HS01167 or HS04399 or G-9968 or YPL028W or G-96 or G-80394 or G-80637

88. _RXN_5901
   Acetoacetyl-CoA + NADPH + H+ => (3R)-3-Hydroxybutanoyl-CoA + NADP+  (cytosol)
   Genes: G-9969 or G-10357 or G-14621

89. _3_HYDROXBUTYRYL_COA_DEHYDRATASE_RXN
   (3R)-3-Hydroxybutanoyl-CoA <=> Crotonoyl-CoA + H2O  (cytosol)
   Genes: G6708

90. _RXN_8957
   Crotonoyl-CoA + CO2 + NADPH => (2S)-2-ethylmalonyl-CoA + NADP+  (cytosol)
   Genes: G-10363 or G-54993

91. _RXN_16391
   (2S)-2-ethylmalonyl-CoA => (2R)-ethylmalonyl-CoA  (cytosol)
   Genes: G-43891

92. _RXN_8958
   (2R)-ethylmalonyl-CoA => (2S)-methylsuccinyl-CoA  (cytosol)
   Genes: G-43890

93. _RXN_8959
   (2S)-methylsuccinyl-CoA + ETF-Oxidized + H+ => 2-methylfumaroyl-CoA + ETF-Reduced  (cytosol)
   Genes: G-43889

94. _RXN_8960
   2-methylfumaroyl-CoA + H2O <=> L-erythro-3-methylmalyl-CoA  (cytosol)
   Genes: G-10358 or G-12550 or G-15079

95. _RXN_8961
   L-erythro-3-methylmalyl-CoA <=> Glyoxylate + Propanoyl-CoA  (cytosol)
   Genes: G-10359 or G-10372 or G-12545 or G-54992

96. _SERINE__GLYOXYLATE_AMINOTRANSFERASE_RXN
   Glyoxylate + L-Serine <=> Hydroxypyruvate + Glycine  (cytosol)
   Genes: G-3301 or G-3286

97. _GLYOHMETRANS_RXN
   Glycine + 5,10-Methylenetetrahydrofolate + H2O <=> L-Serine + 5,6,7,8-Tetrahydrofolate  (cytosol)
   Genes: G-162 or G-3267 or G-3321 or G-6541 or YBR263W or YLR058C or AT4G37930 or HS00049 or HS01069 or EG10408

98. _SERINE_GLYOXYLATE_AMINOTRANSFERASE_RXN
   Glyoxylate + L-Serine <=> Glycine + Hydroxypyruvate  (cytosol)
   Genes: G-3301 or G-3286 or AGT1

99. _GCVMULTI_RXN
   Glycine + NAD+ + 5,6,7,8-Tetrahydrofolate => Ammonia + CO2 + 5,10-Methylenetetrahydrofolate + NADH  (cytosol)
   Genes: EG10543 or EG11810 or EG10371 or EG11442 or G-9891 or G-9892 or G-9893 or G-9894 or AT2G35370 or AT2G35120 or HS06771 or HS07223 or HS00622 or HS01727 Closed in the default model.

100. _THYMIDYLATESYN_RXN
   DUMP + 5,10-Methylenetetrahydrofolate => 7,8-Dihydrofolate + DTMP  (cytosol)
   Genes: G-15526 or G-7081 or G-11142 or G185E-7013 or HS11096 or EG11002

101. _DIHYDROFOLATEREDUCT_RXN
   7,8-Dihydrofolate + NADPH + H+ => 5,6,7,8-Tetrahydrofolate + NADP+  (cytosol)
   Genes: G-215 or G-7081 or G-15526 or HS17108 or HS09699 or G6862 or EG10326

102. _3_CH3_2_OXOBUTANOATE_OH_CH3_XFER_RXN
   3-Methyl-2-oxobutanoate + 5,10-Methylenetetrahydrofolate + H2O <=> 2-Dehydropantoate + 5,6,7,8-Tetrahydrofolate  (cytosol)
   Genes: AT2G46110 or AT3G61530 or YBR176W or EG11675

103. _2_DEHYDROPANTOATE_REDUCT_RXN
   H+ + 2-Dehydropantoate + NADPH <=> (R)-Pantoate + NADP+  (cytosol)
   Genes: G-16015 or EG10495 or G6239

104. _PANTOATE_BETA_ALANINE_LIG_RXN
   Beta-Alanine + (R)-Pantoate + ATP => H+ + (R)-Pantothenate + Diphosphate + AMP  (cytosol)
   Genes: G-7143 or AT5G48840 or YIL145C or EG11746

105. _PANTOTHENATE_KIN_RXN
   (R)-Pantothenate + ATP <=> H+ + D-4'-Phosphopantothenate + ADP  (cytosol)
   Genes: AT1G60440 or AT4G32180 or YDR531W or HS07852 or HS04372 or HS13177 or HS08249 or HP0862 or EG10922

106. _P_PANTOCYSLIG_RXN
   D-4'-Phosphopantothenate + L-Cysteine + CTP => H+ + N-((R)-4-Phosphopantothenoyl)-L-cysteine + Diphosphate + CMP  (cytosol)
   Genes: EG10004

107. _P_PANTOCYSDECARB_RXN
   H+ + N-((R)-4-Phosphopantothenoyl)-L-cysteine => (2R)-2-Hydroxy-N-(3-((2-mercaptoethyl)amino)-3-oxopropyl)-3,3-dimethyl-4-(phosphonooxy)butanamide + CO2  (cytosol)
   Genes: AT3G18030 or YKR072C or YOR054C or YKL088W or HS13735 or EG10004

108. _PANTEPADENYLYLTRAN_RXN
   H+ + (2R)-2-Hydroxy-N-(3-((2-mercaptoethyl)amino)-3-oxopropyl)-3,3-dimethyl-4-(phosphonooxy)butanamide + ATP => Dephospho-CoA + Diphosphate  (cytosol)
   Genes: AT2G18250 or YGR277C or HS00931 or EG11190

109. _DEPHOSPHOCOAKIN_RXN
   Dephospho-CoA + ATP => H+ + CoA + ADP  (cytosol)
   Genes: AT2G27490 or YDR196C or HS00931 or EG12312

110. _RXN_2881
   Formaldehyde + 5,6,7,8-Tetrahydrofolate => 5,10-Methylenetetrahydrofolate + H2O  (cytosol)

111. _15120_RXN
   5,10-Methylenetetrahydrofolate + H+ + NADH <=> 5-Methyltetrahydrofolate + NAD+  (cytosol)
   Genes: AT3G59970 or AT2G44160 or G-34525 or G-34526 or G-34527 or G-34524 or G-34521 or G-34520 or EG10585

112. _HOMOCYSMETB12_RXN
   5-Methyltetrahydrofolate + L-Homocysteine => L-Methionine + 5,6,7,8-Tetrahydrofolate  (cytosol)
   Genes: G-80661 or G-80662 or G-80663 or G-7001 or G18NG-11090 or HS04076 or G-58242 or EG10587

113. _RXN0_1342
   (S)-S-adenosyl-L-methionine + a 7-aminomethyl-7-deazaguanine at position 34 of a tRNA containing GUN anticodon <=> an epoxyqueuosine at position 34 of a tRNA containing GUN anticodon + Adenine + L-Methionine + H+  (cytosol)
   Genes: G12WB-2964 or EG10812

114. _ADENPHOSPHOR_RXN
   Adenine + Alpha-D-Ribose 1-phosphate <=> Adenosine + Phosphate  (cytosol)
   Genes: G-44359 or EG10222 or EG12159

115. _ADENODEAMIN_RXN
   Adenosine + H2O + H+ => Inosine + Ammonia  (cytosol)
   Genes: HS02191 or EG10030

116. _INOPHOSPHOR_RXN
   Inosine + Phosphate <=> Hypoxanthine + Alpha-D-Ribose 1-phosphate  (cytosol)
   Genes: HS02151 or G85 or EG10222 or EG12159

117. _HYPOXANPRIBOSYLTRAN_RXN
   Hypoxanthine + 5-Phospho-alpha-D-ribose 1-diphosphate => IMP + Diphosphate  (cytosol)
   Genes: HS09275 or AT1G71750 or G-12186 or YDR399W or EG20098 or EG10414

118. _ADENYLOSUCCINATE_SYNTHASE_RXN
   1-deoxy-1-(N6-lysino)-D-fructose + IMP + GTP => 2 H+ + N6-(1,2-Dicarboxyethyl)-AMP + Phosphate + GDP  (cytosol)
   Genes: YNL220W or AT3G57610 or EG10790

119. _AMPSYN_RXN
   N6-(1,2-Dicarboxyethyl)-AMP => Fumarate + AMP  (cytosol)
   Genes: YLR359W or HS02059 or G-34506 or EG11314

120. _RXN_15742
   4-(beta-D-ribofuranosyl)-N-succinylaminobenzene 5'-phosphate <=> (1S)-1-(4-aminophenyl)-1,4-anhydro-5-O-phosphonato-D-ribitol + Fumarate  (cytosol)
   Genes: G-34506

121. _RXN_15734
   (1S)-1-(4-aminophenyl)-1,4-anhydro-5-O-phosphonato-D-ribitol + CPD-16954 => CPD-16955 + Diphosphate  (cytosol)
   Genes: G-11141

122. _RXN_10010
   CPD-16955 + A(H2) <=> CPD-10767 + A  (cytosol)

123. _GLUCONATE_2_DEHYDROGENASE_RXN
   D-Gluconate + A => 2-Dehydro-D-gluconate + A(H2)  (cytosol)
   Genes: G-15999 or G-15998 or G-15997 or G-15994 or G-15995 or G-15996

124. _DEHYDOGLUCONOKINASE_RXN
   2-Dehydro-D-gluconate + ATP => H+ + 6-Phospho-2-dehydro-D-gluconate + ADP  (cytosol)

125. _11143_RXN
   6-Phospho-2-dehydro-D-gluconate + NADH + H+ => 6-Phospho-D-gluconate + NAD+  (cytosol)

126. _6PGLUCONDEHYDROG_RXN
   6-Phospho-D-gluconate + NAD+ => D-Ribulose 5-phosphate + CO2 + NADH  (cytosol)

127. _RIB5PISOM_RXN
   D-Ribose 5-phosphate <=> D-Ribulose 5-phosphate  (cytosol)
   Genes: G-395 or EG11827 or EG11443

128. _PHOSPHORIBULOKINASE_RXN
   D-Ribulose 5-phosphate + ATP <=> H+ + D-Ribulose 1,5-bisphosphate + ADP  (cytosol)
   Genes: G-396 or AT1G32060

129. _RIBULOSE_BISPHOSPHATE_CARBOXYLASE_RXN
   CO2 + D-Ribulose 1,5-bisphosphate + H2O => 2 3-Phospho-D-glycerate + 2 H+  (cytosol)
   Genes: G-526 or G-527 or G-10107 or G-10114 or AT5G38430 or AT1G67090 or AT5G38410 or ATCG00490 or AT5G38420 Closed in the default model.

130. _PGLYCDEHYDROG_RXN
   3-Phospho-D-glycerate + NAD+ <=> H+ + 3-Phosphohydroxypyruvate + NADH  (cytosol)
   Genes: G-7941 or AT1G17745 or HS01776 or G-58360 or EG10944

131. _PSERTRANSAM_RXN
   L-Glutamate + 3-Phosphohydroxypyruvate <=> O-Phospho-L-serine + 2-Oxoglutarate  (cytosol)
   Genes: G-7964 or AT4G35630 or G-12236 or G-12235 or HS05946 or G-58361 or EG10946

132. _RXN_7751
   (2S,3S)-2-amino-3-methylbutanedioate + 2-Oxoglutarate <=> L-Glutamate + (2S)-2-methyl-3-oxobutanedioic acid  (cytosol)

133. _GLUTAMATE_N_ACETYLTRANSFERASE_RXN
   L-Glutamate + N2-Acetyl-L-ornithine => N-Acetyl-L-glutamate + Ornithine  (cytosol)
   Genes: G-289 or YMR062C

134. _ORNITHINE_CYCLODEAMINASE_RXN
   Ornithine => L-Proline + Ammonia  (cytosol)
   Genes: G-44138 or G-9007

135. _PROLINE__TRNA_LIGASE_RXN
   TRNA(Pro) + L-Proline + ATP <=> L-Prolyl-tRNA(Pro) + Diphosphate + AMP  (cytosol)
   Genes: EG10770

136. _PROLINE_RACEMASE_RXN
   L-Proline => (2R)-pyrrolidine-2-carboxylic acid  (cytosol)
   Genes: G-9587

137. _12141_RXN
   (2R)-pyrrolidine-2-carboxylic acid + a PrdC protein with thiol/selenol residues <=> 5-Aminopentanoate + a PrdC protein with a selenide-sulfide bridge  (cytosol)
   Genes: G-88 or G-320

138. _BM_Amino_Acids
   0.000475423 L-Alanine + 0.000225199 L-Arginine + 0.000236767 L-Asparagine + 0.000279267 1-deoxy-1-(N6-lysino)-D-fructose + 4.5895e-05 L-Cysteine + 0.000416293 L-Glutamate + 0.000178292 L-Glutamine + 9.11846e-05 L-Histidine + 0.000469657 Glycine + 0.00024788 L-Isoleucine + 0.000364381 L-Leucine + 0.000263043 L-Lysine + 0.000183731 L-Phenylalanine + 0.000206267 L-Proline + 0.000221448 L-Serine + 0.000253423 L-Threonine + 7.34606e-05 L-Tryptophan + 0.000130224 L-Tyrosine + 0.000350543 L-Valine => Amino_Acids  (cytosol)

139. _BIOMASS
   0.73224 Amino_Acids + 0.73224 FAME + 0.73224 Phospholipids + 0.73224 Intracellular_Metabolites + 0.73224 Cofactors + 0.73224 Peptidoglycan + 0.73224 RNA + 0.73224 DNA + 0.73224 Ectoine + 0.73224 Carbohydrates + 0.0063 ATP + 0.0063 H2O + 0.001 NADPH + 0.002 NADH => biomass + 0.0063 ADP + 0.0063 Phosphate + 0.00772769 H+ + 0.001 NADP+ + 0.002 NAD+  (cytosol)

140. _ORNITHINE_GLU_AMINOTRANSFERASE_RXN
   Ornithine + 2-Oxoglutarate <=> L-Glutamate + L-Glutamate 5-semialdehyde  (cytosol)
   Genes: G-277 or G-5882 or HS00832 or YLR438W or G-8985 or G-14643 or AT5G46180

141. _FORMIMINOGLUTAMASE_RXN
   H2O + N-Formimidoyl-L-glutamate <=> L-Glutamate + Formamide  (cytosol)
   Genes: G-305

142. _R101_RXN
   L-Aspartate 4-semialdehyde + L-Glutamate => L-2,4-Diaminobutanoate + 2-Oxoglutarate  (cytosol)
   Genes: G-130 or G-18 or G-11721 or G-11911 or G-12135 or G-58273

143. _RXN_12912
   2-Oxoglutarate + Aminated-Amine-Donors <=> L-Glutamate + Deaminated-Amine-Donors  (cytosol)

144. _GLYCINE_AMINOTRANSFERASE_RXN
   Glyoxylate + L-Glutamate => Glycine + 2-Oxoglutarate  (cytosol)
   Genes: AGT1 or AT1G23310 or AT1G70580

145. _2OXOGLUTARATEDEH_RXN
   2-Oxoglutarate + CoA + NAD+ => Succinyl-CoA + CO2 + NADH  (cytosol)
   Genes: EG10979 or EG10980 or EG10543 or HS01727 or HS04324 or HS02832 or SYNPCC7942_1198

146. _HOMSUCTRAN_RXN
   L-Homoserine + Succinyl-CoA => O-Succinyl-L-homoserine + CoA  (cytosol)
   Genes: EG10581

147. _O_SUCCHOMOSERLYASE_RXN
   O-Succinyl-L-homoserine + L-Cysteine => L-Cystathionine + Succinate + H+  (cytosol)
   Genes: HP0106 or YJR130C or EG10582

148. _RXN_15131
   L-Cystathionine <=> 2amac + L-Homocysteine  (cytosol)

149. _RXN_15124
   2amac <=> 2-iminiopropanoate  (cytosol)
   Genes: G-6543 or HS05952 or HS06616 or EG10990 or G7624 or EG10930 or EG11623 or AT4G23600 or G-7984 or HS04050 or G7622 or EG10193 or EG10192 or EG11005 or G-17745 or EG10249 or G-7983 or HS06422 or G-11453 or G-12196 or G-12230 or EG10564 or EG10583 or G7038 or YGL184C or G-58293 or YFR055W or AT3G57050

150. _RXN_15127
   2-iminiopropanoate + H2O => Pyruvate + Ammonia  (cytosol)
   Genes: STM4458

151. _DLACTDEHYDROGNAD_RXN
   Pyruvate + NADH + H+ => D-Lactate + NAD+  (cytosol)
   Genes: G-6662 or G-9945 or G-11851 or GIO2-1460 or G592

152. _PYRUVFORMLY_RXN
   Pyruvate + CoA => Formate + Acetyl-CoA  (cytosol)
   Genes: G-9371 or G-9974 or G-15453 or EG10701 or G7627

153. _CITSYN_RXN
   Acetyl-CoA + H2O + Oxaloacetate => Citrate + CoA + H+  (cytosol)
   Genes: HP0026 or G185E-5050 or HS00768 or G-12149 or AT2G44350 or G-12552 or G-15977 or YPR001W or EG10402

154. _ACONITATEDEHYDR_RXN
   Citrate <=> Cis-Aconitate + H2O  (cytosol)
   Genes: G185E-5659 or G-10385 or G-10384 or G-12154 or AT4G35830 or HS02077 or HS04597 or YLR304C or EG12316 or EG11325

155. _ACONITATEHYDR_RXN
   Cis-Aconitate + H2O <=> (+)-threo-isocitric acid  (cytosol)
   Genes: G185E-5659 or AT4G35830 or HS04597 or HS02077 or YLR304C or EG12316 or EG11325

156. _ATP_CITRATE_PRO_S__LYASE_RXN
   Citrate + CoA + ATP <=> Oxaloacetate + Acetyl-CoA + Phosphate + ADP  (cytosol)
   Genes: G-9209 or G-9208 or AT5G49460 or AT1G10670 or HS05535

157. _PHOSACETYLTRANS_RXN
   Phosphate + Acetyl-CoA <=> Acetyl phosphate + CoA  (cytosol)
   Genes: G-102 or G-357 or G-228 or G-153 or G-2721 or G-9946 or G-10258 or G-12228 or STM2047 or GIO2-991 or EG20173 or G7288

158. _RXN_2364
   2-sulfoacetaldehyde + Phosphate <=> H+ + Acetyl phosphate + Sulfite  (cytosol)
   Genes: XSC or G-2681 or G-2722 or G-2724 or G-12229

159. _ADENYLYLSULFATE_REDUCTASE_RXN
   AMP + A + 2 H+ + Sulfite => Adenosine 5'-phosphosulfate + A(H2)  (cytosol)
   Genes: G-9570 or G-9569 or G-9574 or G-9573 or G-9598 or G-9597 or G-12363 or G-12364 or G-12365

160. _SULFATE_ADENYLYLTRANSFERASE_ADP_RXN
   Adenosine 5'-phosphosulfate + Phosphate => Sulfate + H+ + ADP  (cytosol)
   Genes: G-9571 or AT4G16566

161. _SULFATE_ADENYLYLTRANS_RXN
   H+ + Sulfate + ATP => Adenosine 5'-phosphosulfate + Diphosphate  (cytosol)
   Genes: YJR010W or AT3G22890 or AT4G14680 or AT5G43780 or AT1G19920 or G-9568 or G-9596 or G-12367 or G-12420 or G-12421 or HS07544 or HS06566 or G-18001 or G-18002 or EG10194 or EG10186

162. _ADENYLYLSULFKIN_RXN
   Adenosine 5'-phosphosulfate + ATP <=> H+ + 3'-Phosphoadenylyl sulfate + ADP  (cytosol)
   Genes: YKL001C or AT2G14750 or AT4G39940 or HS07544 or HS06566 or EG10185

163. _1848_RXN
   3'-Phosphoadenylyl sulfate + Reduced thioredoxin <=> Adenosine 3',5'-bisphosphate + Oxidized thioredoxin + 2 H+ + Sulfite  (cytosol)
   Genes: YPR167C or EG10189

164. _325_BISPHOSPHATE_NUCLEOTIDASE_RXN
   Adenosine 3',5'-bisphosphate + H2O => Phosphate + AMP  (cytosol)
   Genes: EG10043

165. _THIOREDOXIN_REDUCT_NADPH_RXN
   Oxidized thioredoxin + NADPH + H+ => Reduced thioredoxin + NADP+  (cytosol)
   Genes: G-195 or G-11627 or EG11032

166. _CDPREDUCT_RXN
   CDP + Reduced thioredoxin => DCDP + Oxidized thioredoxin + H2O  (cytosol)
   Genes: G-12120 or G-12124 or G-12125 or HS10398 or HS09541 or AT3G23580 or AT2G21790 or YER070W or YGR180C or YJL026W or EG10661 or EG10660

167. _DCDPKIN_RXN
   DCDP + ATP <=> DCTP + ADP  (cytosol)
   Genes: HS04463 or HS00300 or AT4G09320 or YKL067W or EG10650 or EG10032

168. _DCTP_DEAM_RXN
   H+ + H2O + DCTP => Ammonia + DUTP  (cytosol)
   Genes: G-12116 or EG11418

169. _DUDPKIN_RXN
   DUDP + ATP <=> DUTP + ADP  (cytosol)
   Genes: HS04463 or HS00300 or AT4G09320 or YKL067W or EG10650

170. _DUTP_PYROP_RXN
   DUTP + H2O => H+ + DUMP + Diphosphate  (cytosol)
   Genes: G-12118 or HS05235 or AT3G46940 or G7164 or EG10251

171. _RXN_8850
   DUMP + 5,10-Methylenetetrahydrofolate + NADPH + H+ => NADP+ + 5,6,7,8-Tetrahydrofolate + DTMP  (cytosol)
   Genes: G-12103 or G-12110 or G-12111 or G185E-7003

172. _BM_Cofactors
   1.615e-07 Thiamine diphosphate [cytosol] + 1.615e-07 Riboflavin [cytosol] + 6.3e-11 Adenosylcobalamin [cytosol] + 2.2e-07 Ubiquinol [intramembrane] + 3.38667e-07 CoA [cytosol] + 2.2e-07 FMN [cytosol] + 2.21e-07 10-Formyltetrahydrofolate [cytosol] + 2.21e-07 FAD [cytosol] + 2.2e-07 Reduced glutathione [cytosol] + 2.23e-07 2-Octaprenylphenol [cytosol] + 2.23e-07 5,10-Methylenetetrahydrofolate [cytosol] + 2.23e-07 Pyridoxal 5'-phosphate [cytosol] + 2.21e-07 (S)-S-adenosyl-L-methionine [cytosol] + 2.23e-07 5,6,7,8-Tetrahydrofolate [cytosol] + 1e-07 Menaquinol [intramembrane] + 2.2e-07 Protoheme [cytosol] => Cofactors [cytosol]

173. _DTMPKI_RXN
   ATP + DTMP <=> ADP + DTDP  (cytosol)
   Genes: G185E-7521 or AT5G59440 or HS09745 or YJR057W or EG12302

174. _DTDPKIN_RXN
   DTDP + ATP <=> DTTP + ADP  (cytosol)
   Genes: HS04463 or HS00300 or G-12119 or AT4G09320 or YKL067W or EG10650 or EG10032

175. _DTDPGLUCOSEPP_RXN
   DTTP + 1-O-phosphono-alpha-D-glucopyranose + H+ <=> DTDPglucose + Diphosphate  (cytosol)
   Genes: G-14788 or G-14824 or G-14872 or G-14873 or G-14891 or G-15268 or G-15349 or G-16079 or G-17639 or G-17851 or G-17882 or G-27219 or G-12396 or G-44102 or G-44655 or G-58749 or EG11454 or EG11978

176. _DTDPGLUCDEHYDRAT_RXN
   DTDPglucose => H2O + DTDP-4-dehydro-6-deoxy-D-glucose  (cytosol)
   Genes: G-14772 or G-14822 or G-14871 or G-14874 or G-14890 or G-15269 or G-15350 or G-16080 or G-17640 or G-17852 or G-17881 or G-27220 or G-12397 or G-44101 or G-44656 or EG11453 or EG12412

177. _DTDPDEHYDRHAMEPIM_RXN
   DTDP-4-dehydro-6-deoxy-D-glucose => DTDP-4-KETO-L-RHAMNOSE  (cytosol)
   Genes: G-15270 or G-16081 or G-27221 or G-44657 or AT1G63000 or EG11979

178. _DTDPDEHYRHAMREDUCT_RXN
   DTDP-4-KETO-L-RHAMNOSE + NADPH + H+ <=> Thymidine 5'-(trihydrogen diphosphate), P'-(6-deoxy-beta-L-mannopyranosyl) ester + NADP+  (cytosol)
   Genes: G-15271 or G-27222 or AT1G63000

179. _RFFTRANS_RXN
   DTDP-4-dehydro-6-deoxy-D-glucose + L-Glutamate <=> UIVJXHWSIFBBCY-FQLHZTMTSA-M + 2-Oxoglutarate  (cytosol)
   Genes: EG11456

180. _RXN_15007
   L-Glutamate + LysW-L-glutamate 5-semialdehyde <=> LysW-L-ornithine + 2-Oxoglutarate  (cytosol)
   Genes: G-17815

181. _GLUTDEHYD_RXN
   H+ + Ammonia + 2-Oxoglutarate + NADPH => L-Glutamate + H2O + NADP+  (cytosol)
   Genes: G-135 or YOR375C or YAL062W or G-10249 or EG10404 or EG10403 or EG10372

182. _RXN_7737
   (2S)-2,3,4,5-tetrahydropyridine-2,6-dicarboxylate + L-Glutamate + H2O + H+ => LL-2,6-Diaminoheptanedioate + 2-Oxoglutarate  (cytosol)
   Genes: AT4G33680 or G-12008

183. _PSERTRANSAMPYR_RXN
   2-Oxo-3-hydroxy-4-phosphobutanoate + L-Glutamate <=> O-Phospho-4-hydroxy-L-threonine + 2-Oxoglutarate  (cytosol)
   Genes: HS05946 or EG10946

184. _TYROSINE_AMINOTRANSFERASE_RXN
   L-Tyrosine + 2-Oxoglutarate <=> 3-(4-Hydroxyphenyl)pyruvate + L-Glutamate  (cytosol)
   Genes: HS06761 or G-9315 or G-11537 or YGL202W or G-27194 or YHR137W or G-58769 or G-272 or EG11040 or EG10096

185. _METHYLASPARTATE_MUTASE_RXN
   L-Glutamate <=> (2S,3S)-2-amino-3-methylbutanedioate  (cytosol)
   Genes: G-681 or G-682 or G-9243 or G-12546 or G-12547

186. _GLURS_RXN
   TRNA (Glu) + L-Glutamate + ATP => L-Glutamyl-tRNA(Glu) + Diphosphate + AMP  (cytosol)
   Genes: G-10660 or G-10739 or EG10407

187. _GLUTRNAREDUCT_RXN
   L-Glutamyl-tRNA(Glu) + NADPH + H+ => L-Glutamate 1-semialdehyde + NADP+ + TRNA (Glu)  (cytosol)
   Genes: AT1G09940 or AT1G58290 or EG10427